A KEGG organism pathway
Organism: Meiothermus taiwanensis (Prokaryotes > Bacteria > Deinococcota > Meiothermus)
Derived from the reference map by orthology, which does not show that the pathway is active here.

## Reaction sequence 1
(1) Acetyl-[acyl-carrier protein] + Malonyl-[acyl-carrier protein] => Acetoacetyl-[acp]. Acetyl-[acyl-carrier protein] + Malonyl-[acyl-carrier protein] <=> Acetoacetyl-[acp] + CO2 + Acyl-carrier protein (R04355, EC 2.3.1.179). Catalysed by 3-oxoacyl-[acyl-carrier-protein] synthase II: Mtai_v1c23920.
(2) Acetoacetyl-[acp] => (3R)-3-Hydroxybutanoyl-[acyl-carrier protein]. (3R)-3-Hydroxybutanoyl-[acyl-carrier protein] + NADP+ <=> Acetoacetyl-[acp] + NADPH + H+ (R04533, EC 1.1.1.100). Catalysed by 3-oxoacyl-[acyl-carrier protein] reductase: Mtai_v1c05750, Mtai_v1c07580, Mtai_v1c23880, Mtai_v1c24030.
(3) (3R)-3-Hydroxybutanoyl-[acyl-carrier protein] => But-2-enoyl-[acyl-carrier protein]. (3R)-3-Hydroxybutanoyl-[acyl-carrier protein] <=> But-2-enoyl-[acyl-carrier protein] + H2O (R04428, EC 4.2.1.59). Catalysed by 3-hydroxyacyl-[acyl-carrier-protein] dehydratase: Mtai_v1c23660.
(4) But-2-enoyl-[acyl-carrier protein] => Butyryl-[acp]. Butyryl-[acp] + NAD+ <=> But-2-enoyl-[acyl-carrier protein] + NADH + H+ (R04429, EC 1.3.1.9). Catalysed by enoyl-[acyl-carrier protein] reductase I: Mtai_v1c25800. Alternatively: Butyryl-[acp] + NADP+ <=> But-2-enoyl-[acyl-carrier protein] + NADPH + H+ (R04430, EC 1.3.1.10). Catalysed by enoyl-[acyl-carrier protein] reductase I: Mtai_v1c25800.
(5) Butyryl-[acp] + Malonyl-[acyl-carrier protein] => 3-Oxohexanoyl-[acp]. Butyryl-[acp] + Malonyl-[acyl-carrier protein] <=> 3-Oxohexanoyl-[acp] + CO2 + Acyl-carrier protein (R04952, EC 2.3.1.179). Catalysed by 3-oxoacyl-[acyl-carrier-protein] synthase II: Mtai_v1c23920.
(6) 3-Oxohexanoyl-[acp] => (3R)-3-Hydroxyhexanoyl-[acyl-carrier protein]. (3R)-3-Hydroxyhexanoyl-[acyl-carrier protein] + NADP+ <=> 3-Oxohexanoyl-[acp] + NADPH + H+ (R04953, EC 1.1.1.100). Catalysed by 3-oxoacyl-[acyl-carrier protein] reductase: Mtai_v1c05750, Mtai_v1c07580, Mtai_v1c23880, Mtai_v1c24030.
(7) (3R)-3-Hydroxyhexanoyl-[acyl-carrier protein] => trans-Hex-2-enoyl-[acp]. (3R)-3-Hydroxyhexanoyl-[acyl-carrier protein] <=> trans-Hex-2-enoyl-[acp] + H2O (R04954, EC 4.2.1.59). Catalysed by 3-hydroxyacyl-[acyl-carrier-protein] dehydratase: Mtai_v1c23660.
(8) trans-Hex-2-enoyl-[acp] => Hexanoyl-[acp]. Hexanoyl-[acp] + NAD+ <=> trans-Hex-2-enoyl-[acp] + NADH + H+ (R04955, EC 1.3.1.9). Catalysed by enoyl-[acyl-carrier protein] reductase I: Mtai_v1c25800. Alternatively: Hexanoyl-[acp] + NADP+ <=> trans-Hex-2-enoyl-[acp] + NADPH + H+ (R04956, EC 1.3.1.10). Catalysed by enoyl-[acyl-carrier protein] reductase I: Mtai_v1c25800.
(9) Hexanoyl-[acp] + Malonyl-[acyl-carrier protein] => 3-Oxooctanoyl-[acp]. Hexanoyl-[acp] + Malonyl-[acyl-carrier protein] <=> 3-Oxooctanoyl-[acp] + CO2 + Acyl-carrier protein (R04957, EC 2.3.1.179). Catalysed by 3-oxoacyl-[acyl-carrier-protein] synthase II: Mtai_v1c23920.
(10) 3-Oxooctanoyl-[acp] => (3R)-3-Hydroxyoctanoyl-[acyl-carrier protein]. (3R)-3-Hydroxyoctanoyl-[acyl-carrier protein] + NADP+ <=> 3-Oxooctanoyl-[acp] + NADPH + H+ (R04536, EC 1.1.1.100). Catalysed by 3-oxoacyl-[acyl-carrier protein] reductase: Mtai_v1c05750, Mtai_v1c07580, Mtai_v1c23880, Mtai_v1c24030.
(11) (3R)-3-Hydroxyoctanoyl-[acyl-carrier protein] => trans-Oct-2-enoyl-[acp]. (3R)-3-Hydroxyoctanoyl-[acyl-carrier protein] <=> trans-Oct-2-enoyl-[acp] + H2O (R04537, EC 4.2.1.59). Catalysed by 3-hydroxyacyl-[acyl-carrier-protein] dehydratase: Mtai_v1c23660.
(12) trans-Oct-2-enoyl-[acp] => Octanoyl-[acp]. Octanoyl-[acp] + NAD+ <=> trans-Oct-2-enoyl-[acp] + NADH + H+ (R04958, EC 1.3.1.9). Catalysed by enoyl-[acyl-carrier protein] reductase I: Mtai_v1c25800. Alternatively: Octanoyl-[acp] + NADP+ <=> trans-Oct-2-enoyl-[acp] + NADPH + H+ (R04959, EC 1.3.1.10). Catalysed by enoyl-[acyl-carrier protein] reductase I: Mtai_v1c25800.
(13) Octanoyl-[acp] + Malonyl-[acyl-carrier protein] => 3-Oxodecanoyl-[acp]. Octanoyl-[acp] + Malonyl-[acyl-carrier protein] <=> 3-Oxodecanoyl-[acp] + CO2 + Acyl-carrier protein (R04960, EC 2.3.1.179). Catalysed by 3-oxoacyl-[acyl-carrier-protein] synthase II: Mtai_v1c23920.
(14) 3-Oxodecanoyl-[acp] => (3R)-3-Hydroxydecanoyl-[acyl-carrier protein]. (3R)-3-Hydroxydecanoyl-[acyl-carrier protein] + NADP+ <=> 3-Oxodecanoyl-[acp] + NADPH (R04534, EC 1.1.1.100). Catalysed by 3-oxoacyl-[acyl-carrier protein] reductase: Mtai_v1c05750, Mtai_v1c07580, Mtai_v1c23880, Mtai_v1c24030.
(15) (3R)-3-Hydroxydecanoyl-[acyl-carrier protein] => trans-Dec-2-enoyl-[acp]. (3R)-3-Hydroxydecanoyl-[acyl-carrier protein] <=> trans-Dec-2-enoyl-[acp] + H2O (R04535, EC 4.2.1.59). Catalysed by 3-hydroxyacyl-[acyl-carrier-protein] dehydratase: Mtai_v1c23660.
(16) trans-Dec-2-enoyl-[acp] => Decanoyl-[acp]. Decanoyl-[acp] + NAD+ <=> trans-Dec-2-enoyl-[acp] + NADH + H+ (R04961, EC 1.3.1.9). Catalysed by enoyl-[acyl-carrier protein] reductase I: Mtai_v1c25800. Alternatively: Decanoyl-[acp] + NADP+ <=> trans-Dec-2-enoyl-[acp] + NADPH + H+ (R04962, EC 1.3.1.10). Catalysed by enoyl-[acyl-carrier protein] reductase I: Mtai_v1c25800.
(17) Decanoyl-[acp] + Malonyl-[acyl-carrier protein] => 3-Oxododecanoyl-[acp]. Decanoyl-[acp] + Malonyl-[acyl-carrier protein] <=> 3-Oxododecanoyl-[acp] + CO2 + Acyl-carrier protein (R04963, EC 2.3.1.179). Catalysed by 3-oxoacyl-[acyl-carrier-protein] synthase II: Mtai_v1c23920.
(18) 3-Oxododecanoyl-[acp] => (3R)-3-Hydroxydodecanoyl-[acyl-carrier protein]. (3R)-3-Hydroxydodecanoyl-[acyl-carrier protein] + NADP+ <=> 3-Oxododecanoyl-[acp] + NADPH + H+ (R04964, EC 1.1.1.100). Catalysed by 3-oxoacyl-[acyl-carrier protein] reductase: Mtai_v1c05750, Mtai_v1c07580, Mtai_v1c23880, Mtai_v1c24030.
(19) (3R)-3-Hydroxydodecanoyl-[acyl-carrier protein] => trans-Dodec-2-enoyl-[acp]. (3R)-3-Hydroxydodecanoyl-[acyl-carrier protein] <=> trans-Dodec-2-enoyl-[acp] + H2O (R04965, EC 4.2.1.59). Catalysed by 3-hydroxyacyl-[acyl-carrier-protein] dehydratase: Mtai_v1c23660.
(20) trans-Dodec-2-enoyl-[acp] => Dodecanoyl-[acyl-carrier protein]. Dodecanoyl-[acyl-carrier protein] + NAD+ <=> trans-Dodec-2-enoyl-[acp] + NADH + H+ (R04724, EC 1.3.1.9). Catalysed by enoyl-[acyl-carrier protein] reductase I: Mtai_v1c25800. Alternatively: Dodecanoyl-[acyl-carrier protein] + NADP+ <=> trans-Dodec-2-enoyl-[acp] + NADPH + H+ (R04725, EC 1.3.1.10). Catalysed by enoyl-[acyl-carrier protein] reductase I: Mtai_v1c25800.
(21) Dodecanoyl-[acyl-carrier protein] + Malonyl-[acyl-carrier protein] => 3-Oxotetradecanoyl-[acp]. Dodecanoyl-[acyl-carrier protein] + Malonyl-[acyl-carrier protein] <=> 3-Oxotetradecanoyl-[acp] + CO2 + Acyl-carrier protein (R04726, EC 2.3.1.179). Catalysed by 3-oxoacyl-[acyl-carrier-protein] synthase II: Mtai_v1c23920.
(22) 3-Oxotetradecanoyl-[acp] => (3R)-3-Hydroxytetradecanoyl-[acyl-carrier protein]. (3R)-3-Hydroxytetradecanoyl-[acyl-carrier protein] + NADP+ <=> 3-Oxotetradecanoyl-[acp] + NADPH + H+ (R04566, EC 1.1.1.100). Catalysed by 3-oxoacyl-[acyl-carrier protein] reductase: Mtai_v1c05750, Mtai_v1c07580, Mtai_v1c23880, Mtai_v1c24030.
(23) (3R)-3-Hydroxytetradecanoyl-[acyl-carrier protein] => trans-Tetradec-2-enoyl-[acp]. (3R)-3-Hydroxytetradecanoyl-[acyl-carrier protein] <=> trans-Tetradec-2-enoyl-[acp] + H2O (R04568, EC 4.2.1.59). Catalysed by 3-hydroxyacyl-[acyl-carrier-protein] dehydratase: Mtai_v1c23660.
(24) trans-Tetradec-2-enoyl-[acp] => Tetradecanoyl-[acp]. Tetradecanoyl-[acp] + NAD+ <=> trans-Tetradec-2-enoyl-[acp] + NADH + H+ (R04966, EC 1.3.1.9). Catalysed by enoyl-[acyl-carrier protein] reductase I: Mtai_v1c25800. Alternatively: Tetradecanoyl-[acp] + NADP+ <=> trans-Tetradec-2-enoyl-[acp] + NADPH + H+ (R04967, EC 1.3.1.10). Catalysed by enoyl-[acyl-carrier protein] reductase I: Mtai_v1c25800.
(25) Tetradecanoyl-[acp] + Malonyl-[acyl-carrier protein] => 3-Oxohexadecanoyl-[acp]. Tetradecanoyl-[acp] + Malonyl-[acyl-carrier protein] <=> 3-Oxohexadecanoyl-[acp] + CO2 + Acyl-carrier protein (R04968, EC 2.3.1.179). Catalysed by 3-oxoacyl-[acyl-carrier-protein] synthase II: Mtai_v1c23920.
(26) 3-Oxohexadecanoyl-[acp] => (3R)-3-Hydroxypalmitoyl-[acyl-carrier protein]. (3R)-3-Hydroxypalmitoyl-[acyl-carrier protein] + NADP+ <=> 3-Oxohexadecanoyl-[acp] + NADPH + H+ (R04543, EC 1.1.1.100). Catalysed by 3-oxoacyl-[acyl-carrier protein] reductase: Mtai_v1c05750, Mtai_v1c07580, Mtai_v1c23880, Mtai_v1c24030.
(27) (3R)-3-Hydroxypalmitoyl-[acyl-carrier protein] => trans-Hexadec-2-enoyl-[acp]. (3R)-3-Hydroxypalmitoyl-[acyl-carrier protein] <=> trans-Hexadec-2-enoyl-[acp] + H2O (R04544, EC 4.2.1.59). Catalysed by 3-hydroxyacyl-[acyl-carrier-protein] dehydratase: Mtai_v1c23660.
(28) trans-Hexadec-2-enoyl-[acp] => Hexadecanoyl-[acp]. Hexadecanoyl-[acp] + NAD+ <=> trans-Hexadec-2-enoyl-[acp] + NADH + H+ (R04969, EC 1.3.1.9). Catalysed by enoyl-[acyl-carrier protein] reductase I: Mtai_v1c25800. Alternatively: Hexadecanoyl-[acp] + NADP+ <=> trans-Hexadec-2-enoyl-[acp] + NADPH + H+ (R04970, EC 1.3.1.10). Catalysed by enoyl-[acyl-carrier protein] reductase I: Mtai_v1c25800.

## Reaction sequence 2
(1) Palmitoyl-CoA => trans-Hexadec-2-enoyl-CoA. Palmitoyl-CoA + FAD <=> trans-Hexadec-2-enoyl-CoA + FADH2 (R01279, EC 1.3.8.7). Catalysed by acyl-CoA dehydrogenase: Mtai_v1c04910, Mtai_v1c18470.
(2) trans-Hexadec-2-enoyl-CoA <=> (S)-3-Hydroxyhexadecanoyl-CoA. (S)-3-Hydroxyhexadecanoyl-CoA <=> trans-Hexadec-2-enoyl-CoA + H2O (R04738, EC 4.2.1.17). Catalysed by enoyl-CoA hydratase: Mtai_v1c11640.
(3) (S)-3-Hydroxyhexadecanoyl-CoA <=> 3-Oxopalmitoyl-CoA. (S)-3-Hydroxyhexadecanoyl-CoA + NAD+ <=> 3-Oxopalmitoyl-CoA + NADH + H+ (R04737, EC 1.1.1.35). Catalysed by 3-hydroxyacyl-CoA dehydrogenase: Mtai_v1c15030.
(4) 3-Oxopalmitoyl-CoA <=> Tetradecanoyl-CoA + Acetyl-CoA. Tetradecanoyl-CoA + Acetyl-CoA <=> CoA + 3-Oxopalmitoyl-CoA (R03991, EC 2.3.1.16). Catalysed by acetyl-CoA acyltransferase: Mtai_v1c08010.
(5) Tetradecanoyl-CoA => trans-Tetradec-2-enoyl-CoA. Tetradecanoyl-CoA + FAD <=> trans-Tetradec-2-enoyl-CoA + FADH2 (R03990, EC 1.3.8.7). Catalysed by acyl-CoA dehydrogenase: Mtai_v1c04910, Mtai_v1c18470.
(6) trans-Tetradec-2-enoyl-CoA <=> (S)-3-Hydroxytetradecanoyl-CoA. (S)-3-Hydroxytetradecanoyl-CoA <=> trans-Tetradec-2-enoyl-CoA + H2O (R04740, EC 4.2.1.17). Catalysed by enoyl-CoA hydratase: Mtai_v1c11640.
(7) (S)-3-Hydroxytetradecanoyl-CoA <=> 3-Oxotetradecanoyl-CoA. (S)-3-Hydroxytetradecanoyl-CoA + NAD+ <=> 3-Oxotetradecanoyl-CoA + NADH (R04739, EC 1.1.1.35). Catalysed by 3-hydroxyacyl-CoA dehydrogenase: Mtai_v1c15030.
(8) 3-Oxotetradecanoyl-CoA <=> Lauroyl-CoA + Acetyl-CoA. Lauroyl-CoA + Acetyl-CoA <=> CoA + 3-Oxotetradecanoyl-CoA (R03858, EC 2.3.1.16). Catalysed by acetyl-CoA acyltransferase: Mtai_v1c08010.
(9) Lauroyl-CoA => 2-trans-Dodecenoyl-CoA. Lauroyl-CoA + FAD <=> 2-trans-Dodecenoyl-CoA + FADH2 (R03857, EC 1.3.8.7). Catalysed by acyl-CoA dehydrogenase: Mtai_v1c04910, Mtai_v1c18470.
(10) 2-trans-Dodecenoyl-CoA <=> (S)-3-Hydroxydodecanoyl-CoA. (S)-3-Hydroxydodecanoyl-CoA <=> 2-trans-Dodecenoyl-CoA + H2O (R04170, EC 4.2.1.17). Catalysed by enoyl-CoA hydratase: Mtai_v1c11640.
(11) (S)-3-Hydroxydodecanoyl-CoA <=> 3-Oxododecanoyl-CoA. (S)-3-Hydroxydodecanoyl-CoA + NAD+ <=> 3-Oxododecanoyl-CoA + NADH + H+ (R04741, EC 1.1.1.35). Catalysed by 3-hydroxyacyl-CoA dehydrogenase: Mtai_v1c15030.
(12) 3-Oxododecanoyl-CoA <=> Decanoyl-CoA + Acetyl-CoA. Decanoyl-CoA + Acetyl-CoA <=> CoA + 3-Oxododecanoyl-CoA (R04742, EC 2.3.1.16). Catalysed by acetyl-CoA acyltransferase: Mtai_v1c08010.
(13) Decanoyl-CoA => trans-Dec-2-enoyl-CoA. Decanoyl-CoA + FAD <=> trans-Dec-2-enoyl-CoA + FADH2 (R04754, EC 1.3.8.7). Catalysed by acyl-CoA dehydrogenase: Mtai_v1c04910, Mtai_v1c18470.
(14) trans-Dec-2-enoyl-CoA <=> (S)-Hydroxydecanoyl-CoA. (S)-Hydroxydecanoyl-CoA <=> trans-Dec-2-enoyl-CoA + H2O (R04744, EC 4.2.1.17). Catalysed by enoyl-CoA hydratase: Mtai_v1c11640.
(15) (S)-Hydroxydecanoyl-CoA <=> 3-Oxodecanoyl-CoA. (S)-Hydroxydecanoyl-CoA + NAD+ <=> 3-Oxodecanoyl-CoA + NADH + H+ (R04743, EC 1.1.1.35). Catalysed by 3-hydroxyacyl-CoA dehydrogenase: Mtai_v1c15030.
(16) 3-Oxodecanoyl-CoA <=> Octanoyl-CoA + Acetyl-CoA. Octanoyl-CoA + Acetyl-CoA <=> CoA + 3-Oxodecanoyl-CoA (R03778, EC 2.3.1.16). Catalysed by acetyl-CoA acyltransferase: Mtai_v1c08010.
(17) Octanoyl-CoA => trans-Oct-2-enoyl-CoA. Octanoyl-CoA + FAD <=> trans-Oct-2-enoyl-CoA + FADH2 (R03777, EC 1.3.8.7). Catalysed by acyl-CoA dehydrogenase: Mtai_v1c04910, Mtai_v1c18470.
(18) trans-Oct-2-enoyl-CoA <=> (S)-3-Hydroxyoctanoyl-CoA. (S)-3-Hydroxyoctanoyl-CoA <=> trans-Oct-2-enoyl-CoA + H2O (R04746, EC 4.2.1.17). Catalysed by enoyl-CoA hydratase: Mtai_v1c11640.
(19) (S)-3-Hydroxyoctanoyl-CoA <=> 3-Oxooctanoyl-CoA. (S)-3-Hydroxyoctanoyl-CoA + NAD+ <=> 3-Oxooctanoyl-CoA + NADH + H+ (R04745, EC 1.1.1.35). Catalysed by 3-hydroxyacyl-CoA dehydrogenase: Mtai_v1c15030.
(20) 3-Oxooctanoyl-CoA <=> Hexanoyl-CoA + Acetyl-CoA. Hexanoyl-CoA + Acetyl-CoA <=> CoA + 3-Oxooctanoyl-CoA (R04747, EC 2.3.1.16). Catalysed by acetyl-CoA acyltransferase: Mtai_v1c08010.
(21) Hexanoyl-CoA => trans-Hex-2-enoyl-CoA. Hexanoyl-CoA + FAD <=> trans-Hex-2-enoyl-CoA + FADH2 (R04751, EC 1.3.8.7). Catalysed by acyl-CoA dehydrogenase: Mtai_v1c04910, Mtai_v1c18470.
(22) trans-Hex-2-enoyl-CoA <=> (S)-Hydroxyhexanoyl-CoA. (S)-Hydroxyhexanoyl-CoA <=> trans-Hex-2-enoyl-CoA + H2O (R04749, EC 4.2.1.17). Catalysed by enoyl-CoA hydratase: Mtai_v1c11640.
(23) (S)-Hydroxyhexanoyl-CoA <=> 3-Oxohexanoyl-CoA. (S)-Hydroxyhexanoyl-CoA + NAD+ <=> 3-Oxohexanoyl-CoA + NADH + H+ (R04748, EC 1.1.1.35). Catalysed by 3-hydroxyacyl-CoA dehydrogenase: Mtai_v1c15030.
(24) 3-Oxohexanoyl-CoA <=> Butanoyl-CoA + Acetyl-CoA. Acetyl-CoA + Butanoyl-CoA <=> CoA + 3-Oxohexanoyl-CoA (R01177, EC 2.3.1.16, 2.3.1.9). Catalysed by acetyl-CoA C-acetyltransferase: Mtai_v1c10510; acetyl-CoA acyltransferase: Mtai_v1c08010.
(25) Butanoyl-CoA <=> Crotonoyl-CoA. Butanoyl-CoA + FAD <=> FADH2 + Crotonoyl-CoA (R01175, EC 1.3.8.7). Catalysed by acyl-CoA dehydrogenase: Mtai_v1c04910, Mtai_v1c18470.
(26) Crotonoyl-CoA <=> (S)-3-Hydroxybutanoyl-CoA. (S)-3-Hydroxybutanoyl-CoA <=> Crotonoyl-CoA + H2O (R03026, EC 4.2.1.17). Catalysed by enoyl-CoA hydratase: Mtai_v1c11640.
(27) (S)-3-Hydroxybutanoyl-CoA <=> Acetoacetyl-CoA. (S)-3-Hydroxybutanoyl-CoA + NAD+ <=> Acetoacetyl-CoA + NADH + H+ (R01975, EC 1.1.1.35). Catalysed by 3-hydroxyacyl-CoA dehydrogenase: Mtai_v1c15030.
(28) Acetoacetyl-CoA <=> Acetyl-CoA. 2 Acetyl-CoA <=> CoA + Acetoacetyl-CoA (R00238, EC 2.3.1.16, 2.3.1.9). Catalysed by acetyl-CoA C-acetyltransferase: Mtai_v1c10510; acetyl-CoA acyltransferase: Mtai_v1c08010.

## Reaction sequence 3 (genes listed for only part of it)
(1) Acetyl-CoA => Malonyl-CoA. ATP + Acetyl-CoA + HCO3- <=> ADP + Orthophosphate + Malonyl-CoA (R00742, EC 6.4.1.2). Catalysed by acetyl-CoA carboxylase, biotin carboxylase subunit: Mtai_v1c14140; acetyl-CoA carboxylase carboxyl transferase subunit alpha: Mtai_v1c21330; acetyl-CoA carboxylase carboxyl transferase subunit beta: Mtai_v1c21320; acetyl-CoA carboxylase biotin carboxyl carrier protein: Mtai_v1c14150.
(2) Malonyl-CoA => Malonyl-[acyl-carrier protein]. Malonyl-CoA + Acyl-carrier protein <=> CoA + Malonyl-[acyl-carrier protein] (R01626, EC 2.3.1.39). Catalysed by [acyl-carrier-protein] S-malonyltransferase: Mtai_v1c24020.
(3) From the substrate of step 1: Acetyl-CoA => Acetyl-[acyl-carrier protein]. Reaction R01624. No gene is listed for this step.
(4) Acetyl-[acyl-carrier protein] + Malonyl-[acyl-carrier protein] => Acetoacetyl-[acp]. Reaction R04355 (Mtai_v1c23920), as in step 1 of reaction sequence 1.
- Alternative to steps 3-4: Acetyl-CoA + Malonyl-[acyl-carrier protein] => Acetoacetyl-[acp]. Acetyl-CoA + Malonyl-[acyl-carrier protein] <=> Acetoacetyl-[acp] + CoA + CO2 (R10707, EC 2.3.1.180). Catalysed by 3-oxoacyl-[acyl-carrier-protein] synthase III: Mtai_v1c12890, Mtai_v1c24010.

## Further reactions
- Hexadecanoic acid => Palmitoyl-CoA. ATP + Hexadecanoic acid + CoA <=> AMP + Palmitoyl-CoA + Diphosphate (R01280, EC 6.2.1.3). Catalysed by long-chain-fatty-acid---CoA ligase: Mtai_v1c01030, Mtai_v1c13670, Mtai_v1c19970.
- Hexadecanoyl-[acp] => 3-Oxostearoyl-[acp]. Hexadecanoyl-[acp] + Malonyl-[acyl-carrier protein] <=> 3-Oxostearoyl-[acp] + Acyl-carrier protein + CO2 (R07762, EC 2.3.1.179). Catalysed by 3-oxoacyl-[acyl-carrier-protein] synthase II: Mtai_v1c23920.
- 3-Oxostearoyl-[acp] => (3R)-3-Hydroxyoctadecanoyl-[acyl-carrier protein]. 3-Oxostearoyl-[acp] + NADPH + H+ <=> (3R)-3-Hydroxyoctadecanoyl-[acyl-carrier protein] + NADP+ (R07763, EC 1.1.1.100). Catalysed by 3-oxoacyl-[acyl-carrier protein] reductase: Mtai_v1c05750, Mtai_v1c07580, Mtai_v1c23880, Mtai_v1c24030.
- (3R)-3-Hydroxyoctadecanoyl-[acyl-carrier protein] => (2E)-Octadecenoyl-[acp]. (3R)-3-Hydroxyoctadecanoyl-[acyl-carrier protein] <=> (2E)-Octadecenoyl-[acp] + H2O (R07764, EC 2.3.1.-, 4.2.1.-). Catalysed by 3-hydroxyacyl-[acyl-carrier-protein] dehydratase: Mtai_v1c23660.
- (2E)-Octadecenoyl-[acp] => Octadecanoyl-[acyl-carrier protein]. (2E)-Octadecenoyl-[acp] + NADH + H+ <=> Octadecanoyl-[acyl-carrier protein] + NAD+ (R07765, EC 1.3.1.9). Catalysed by enoyl-[acyl-carrier protein] reductase I: Mtai_v1c25800.

The pathway described above: Fatty acid metabolism - Meiothermus taiwanensis
KEGG pathway mtai01212
Class: Pathway map

## Modules complete in this genome
- beta-Oxidation, acyl-CoA synthesis (M00086)
- Fatty acid biosynthesis, initiation (M00082)
- Fatty acid biosynthesis, elongation (M00083)
- beta-Oxidation (M00087)
